Threonine and Lysine Metabolism in Thermotoga maritima MSB8
Subsystem of bigg_iLJ478-sbml3 (dengxiao01/model_contorl), a genome-scale metabolic model of Thermotoga maritima MSB8. It holds 9 reactions and 9 genes.
The model file names no subsystems; reactions are grouped by the subsystem or pathway that their identifiers have in BiGG, VMH, KEGG or MetaCyc, so a group may be only a fragment of its pathway.

1. mnxr100737c3, EC 2.7.1.39
   L-homoserine + ATP -> O-phospho-L-homoserine + H(+) + ADP  (cytoplasm)
   Genes: thrB;TM_0545

2. mnxr104846c3, EC 4.2.3.1, 4.2.99.2
   O-phospho-L-homoserine + H2O -> L-threonine + phosphate  (cytoplasm)
   Genes: TM_0546

3. mnxr104833c3, EC 2.1.2.1, 4.1.2.48, 4.1.2.5
   L-threonine <-> glycine + acetaldehyde  (cytoplasm)
   Genes: TM_1744

4. mnxr104834c3, EC 2.1.2.1, 4.1.2.48, 4.1.2.49, 4.1.2.5
   L-allo-threonine <-> glycine + acetaldehyde  (cytoplasm)
   Genes: TM_1744

5. mnxr190874c3, EC 4.1.1.20
   H(+) + meso-2,6-diaminoheptanedioate -> L-lysine + CO2  (cytoplasm)
   Genes: lysA;TM_1517

6. mnxr96085c3, EC 2.7.2.4
   L-aspartate + ATP <-> 4-phospho-L-aspartate + ADP  (cytoplasm)
   Genes: TM_0547 or TM_1518

7. mnxr96039c3, EC 1.2.1.11
   4-phospho-L-aspartate + H(+) + NADPH <-> L-aspartate 4-semialdehyde + NADP(+) + phosphate  (cytoplasm)
   Genes: TM_1523

8. mnxr125801c3, EC 4.2.1.52, 4.3.3.7
   pyruvate + L-aspartate 4-semialdehyde -> H(+) + (S)-2,3-dihydrodipicolinate + 2 H2O  (cytoplasm)
   Genes: dapA;TM_1521

9. mnxr97143c3, EC 5.1.1.7
   meso-2,6-diaminoheptanedioate <-> (2S,6S)-2,6-diaminoheptanedioate  (cytoplasm)
   Genes: dapF;TM_1522

Genes: thrB;TM_0545, TM_1744, TM_0546, dapA;TM_1521, lysA;TM_1517, TM_1523, TM_0547, TM_1518, dapF;TM_1522